# Cardiolipin Biosynthesis CL(22:6(4Z,7Z,10Z,13Z,16Z,19Z)/18:0/20:2(11Z,14Z)/18:2(9Z,12Z)) (SMP0239334)

Organism: Homo sapiens
Category: Metabolite Pathway / Metabolic

## Description
Cardiolipin (CL) is an important component of the inner mitochondrial membrane where it constitutes about 20% of the total lipid composition. It is essential for the optimal function of numerous enzymes that are involved in mitochondrial energy metabolism (Wikipedia). Cardiolipin biosynthesis occurs mainly in the mitochondria, but there also exists an alternative synthesis route for CDP-diacylglycerol that takes place in the endoplasmic reticulum. This second route may supplement this pathway. All membrane-localized enzymes are coloured dark green in the image. First, dihydroxyacetone phosphate (or glycerone phosphate) from glycolysis is used by the cytosolic enzyme glycerol-3-phosphate dehydrogenase [NAD(+)] to synthesize sn-glycerol 3-phosphate. Second, the mitochondrial outer membrane enzyme glycerol-3-phosphate acyltransferase esterifies an acyl-group to the sn-1 position of sn-glycerol 3-phosphate to form 1-acyl-sn-glycerol 3-phosphate (lysophosphatidic acid or LPA). Third, the enzyme 1-acyl-sn-glycerol-3-phosphate acyltransferase converts LPA into phosphatidic acid (PA or 1,2-diacyl-sn-glycerol 3-phosphate) by esterifying an acyl-group to the sn-2 position of the glycerol backbone. PA is then transferred to the inner mitochondrial membrane to continue cardiolipin synthesis. Fourth, magnesium-dependent phosphatidate cytidylyltransferase catalyzes the conversion of PA into CDP-diacylglycerol. Fifth, CDP-diacylglycerol--glycerol-3-phosphate 3-phosphatidyltransferase synthesizes phosphatidylglycerophosphate (PGP). Sixth, phosphatidylglycerophosphatase and protein-tyrosine phosphatase dephosphorylates PGP to form phosphatidylglycerol (PG). Last, cardiolipin synthase catalyzes the synthesis of cardiolipin by transferring a phosphatidyl group from a second CDP-diacylglycerol to PG. It requires a divalent metal cation cofactor.

## Proteins
Glycerol-3-phosphate dehydrogenase [NAD(+)], cytoplasmic (GPD1, P21695); 1-Acyl-sn-glycerol-3-phosphate acyltransferase epsilon (AGPAT5, Q9NUQ2); Phosphatidate cytidylyltransferase 2 (CDS2, O95674); CDP-diacylglycerol--glycerol-3-phosphate 3-phosphatidyltransferase, mitochondrial (PGS1, Q32NB8); Phosphatidylglycerophosphatase and protein-tyrosine phosphatase 1 (PTPMT1, Q8WUK0); Cardiolipin synthase (CRLS1, Q9UJA2); Glycerol-3-phosphate acyltransferase

## Genes in the diagram
GPAM

## Metabolites
CDP-DG(20:2(11Z,14Z)/18:2(9Z,12Z)); CDP-DG(22:6(4Z,7Z,10Z,13Z,16Z,19Z)/18:0); Coenzyme A; Cytidine monophosphate; Cytidine triphosphate; Dihydroxyacetone phosphate; Docosahexaenoyl-CoA; Glycerol 3-phosphate; Hydrogen Ion; LysoPA(22:6(4Z,7Z,10Z,13Z,16Z,19Z)/0:0); NAD; NADH; PA(22:6(4Z,7Z,10Z,13Z,16Z,19Z)/18:0); PG(16:0/16:0); PGP(22:6(4Z,7Z,10Z,13Z,16Z,19Z)/18:0); Phosphate; Pyrophosphate; Stearoyl-CoA; Water

## Reactions among these elements
1. Dihydroxyacetone phosphate + NADH => Glycerol 3-phosphate + NAD; enzyme: Glycerol-3-phosphate dehydrogenase [NAD(+)], cytoplasmic (GPD1)
2. Docosahexaenoyl-CoA + Glycerol 3-phosphate => Coenzyme A + LysoPA(22:6(4Z,7Z,10Z,13Z,16Z,19Z)/0:0); enzyme: Glycerol-3-phosphate acyltransferase (GPAM)
3. LysoPA(22:6(4Z,7Z,10Z,13Z,16Z,19Z)/0:0) + Stearoyl-CoA => PA(22:6(4Z,7Z,10Z,13Z,16Z,19Z)/18:0) + Coenzyme A; enzyme: 1-Acyl-sn-glycerol-3-phosphate acyltransferase epsilon (AGPAT5)
4. Cytidine triphosphate + PA(22:6(4Z,7Z,10Z,13Z,16Z,19Z)/18:0) => Pyrophosphate + CDP-DG(22:6(4Z,7Z,10Z,13Z,16Z,19Z)/18:0); enzyme: Phosphatidate cytidylyltransferase 2 (CDS2)
5. CDP-DG(22:6(4Z,7Z,10Z,13Z,16Z,19Z)/18:0) + Glycerol 3-phosphate => PGP(22:6(4Z,7Z,10Z,13Z,16Z,19Z)/18:0) + Cytidine monophosphate; enzyme: CDP-diacylglycerol--glycerol-3-phosphate 3-phosphatidyltransferase, mitochondrial (PGS1)

## References
PMID 16678169, PMID 21173190, PMID 22409430, PMID 16460752, PMID 24549054, PMID 7772607, PMID 14702039, PMID 17974005